Pathway: Nitrogen cycle - Venatoribacter cucullus
KEGG pathway vcw01310
Organism: Venatoribacter cucullus (Prokaryotes > Bacteria > other Gammaproteobacteria > Venatoribacter)
Genes are placed on KEGG's reference pathway by orthology. The organism may not use every step.
Class: Pathway map

This map is essentially the same as map00910 Nitrogen metabolism, but an emphasis here is how chemical compounds are transformed as a biogeochemical cycle and how different microorganisms are involved in specific transformation processes represented by KEGG module M numbers. They include: nitrogen fixation of converting atmospheric nitrogen to ammonia by diazotrophs, such as Rhizobium and Klebsiella, nitrification or oxidation of ammonia to nitrite and nitrate by denitrifying bacteria, such as Nitrosospira, denitrification or reduction of nitrate ultimately to molecular nitrogen by denitrifying bacteria, such as Pseudomonas, dissimilatory nitrate reduction from nitrate to ammonia by many bacteria including Enterobacteria, and annamox or anaerobic ammonium oxidation for conversion of nitrite and ammonium ion directly to molecular nitrogen by certain Planctomycetota. In the nitrogen cycle, eukaryotes are involved only in the energy-consuming assimilatory nitrate reduction. More details of organism groups responsible for each transformation step can be viewed from Taxonomy mapping.

Denitrification, nitrate => nitrogen (module M00529, complete in this genome):
Step 1: Nitrate => Nitrite. Nitrite + Acceptor + H2O <=> Nitrate + Reduced acceptor (R00798, EC 1.7.99.-). Catalysed by nitrate reductase / nitrite oxidoreductase, alpha subunit: GJQ55_05115; nitrate reductase / nitrite oxidoreductase, beta subunit: narH (GJQ55_05120); assimilatory nitrate reductase catalytic subunit: GJQ55_05750; nitrate reductase gamma subunit: narI (GJQ55_05130).
Step 2: Nitrite => Nitric oxide. Nitric oxide + H2O + Ferricytochrome c <=> Nitrite + Ferrocytochrome c + H+ (R00783, EC 1.7.2.1). Catalysed by nitrite reductase (NO-forming) / hydroxylamine reductase: GJQ55_05090. Alternatively: Nitric oxide + H2O + Oxidized azurin <=> Nitrite + Reduced azurin + H+ (R00785, EC 1.7.2.1). Catalysed by nitrite reductase (NO-forming) / hydroxylamine reductase: GJQ55_05090.
Step 3: Nitric oxide => Nitrous oxide. 2 Nitric oxide + 2 Ferrocytochrome c + 2 H+ <=> Nitrous oxide + 2 Ferricytochrome c + H2O (R00294, EC 1.7.2.5). Catalysed by nitric oxide reductase subunit C: GJQ55_05075; nitric oxide reductase subunit B: GJQ55_05070.
Step 4: Nitrous oxide => Nitrogen. Nitrogen + 2 Ferricytochrome c + H2O <=> Nitrous oxide + 2 Ferrocytochrome c + 2 H+ (R02804, EC 1.7.2.4). Catalysed by nitrous-oxide reductase: GJQ55_00910.

Dissimilatory nitrate reduction, nitrate => ammonia (module M00530, complete in this genome):
Step 1: Nitrate => Nitrite. Reaction R00798 (GJQ55_05115, narH, GJQ55_05750, narI), as in step 1 of module M00529. Alternatively: Nitrate + Hydroquinone <=> Nitrite + Quinone + H2O (R09497, EC 1.7.5.1). Catalysed by nitrate reductase / nitrite oxidoreductase, alpha subunit: GJQ55_05115; nitrate reductase / nitrite oxidoreductase, beta subunit: narH; nitrate reductase gamma subunit: narI.
Step 2: Nitrite => Ammonia. Ammonia + 3 NAD+ + 2 H2O <=> Nitrite + 3 NADH + 3 H+ (R00787, EC 1.7.1.15, 1.7.1.4). Catalysed by nitrite reductase (NADH) large subunit: nirB (GJQ55_05755); nitrite reductase (NADH) small subunit: nirD (GJQ55_05760); nitrite reductase [NAD(P)H] large subunit: GJQ55_05765.

Modules complete in this genome:
* Denitrification, nitrate => nitrogen (M00529)
* Dissimilatory nitrate reduction, nitrate => ammonia (M00530)
